Selenium Metabolism (SMP0473722)

Organism: Escherichia coli O26:H11 str. 11368
Category: Metabolite Pathway / Metabolic
Propagated by homology from SMP0001908

Summary:
The selenium metabolism begins with the introduction of selenate and selenite to the cytosol through a sulphate permease system. Once in the cell, selenate can be reduced to selenite through nitrate reductases A and Z. Selenite then interacts with glutathione and 2 hydrogen ions resulting in the release of 2 water molecules, a hydroxide molecule, a glutathione disulfide and a selenodiglutathione. The latter compound then reacts with NADPH+H resulting in the release of a NADP, a glutathione and a glutathioselenol. Glutathiolselenol can then be oxidize resulting in a a glutathiolselenol ion which can then interact with a water molecule resulting in a release of glutathion and selenium Glutathiolselenol can also react with NADPH and hydrogen ion resulting in a release of glutathione, NADP, a hydroxide molecule and a hydrogen selenide. This compound can react in a reversible reaction by being oxidized resulting in a hydrogen selenide ion . This compound can then be phosphorylated by interacting with an ATP and releasing a AMP, a phosphate and a selenophosphate.

References:
PMID 2233673, PMID 2674654, PMID 8905232, PMID 9278503, PMID 2832376, PMID 9097039, PMID 16738553, PMID 9097040